One subsystem of SRR9274619.asm1 (Gibbons-Lab/2021_microbiome_course_data), a genome-scale metabolic model of an organism or community that the file does not name: 97 reactions and 64 genes.
The model file names no subsystems; reactions are grouped by the subsystem or pathway that their identifiers have in BiGG, VMH, KEGG or MetaCyc, so a group may be only a fragment of its pathway.

1. S-Propane-1,2-diol facilitated transport
   (S)-Propane-1,2-diol [extracellular space] <=> (S)-Propane-1,2-diol [cytosol]
   Genes: k141_7_78
   MetaNetX MNXR94684

2. Lacaldehyde reductase (S-propane-1,2-diol forming), EC 1.1.1.77
   H+ + L-Lactaldehyde + NADH <=> (S)-Propane-1,2-diol + NAD+  (cytosol)
   Genes: k141_26_275
   Rhea 15933, 15934; KEGG R02258; MetaNetX MNXR95714

3. 2-dehydro-3-deoxy-D-arabinonate Aldolase
   2-dehydro-3-deoxy-D-arabinonate <=> Glycolaldehyde + Pyruvate  (cytosol)
   Genes: k141_4_41

4. 2-dehydro-D-gluconate reductase (NADH)
   2-Dehydro-D-gluconate + H+ + NADH => D-Gluconate + NAD+  (cytosol)
   Genes: k141_28_64
   Rhea 27910, 27911; MetaNetX MNXR94783

5. Gluconokinase, EC 2.7.1.12
   ATP + D-Gluconate => 6-Phospho-D-gluconate + ADP + H+  (cytosol)
   Genes: k141_19_189
   Rhea 19433, 19434; KEGG R01737; MetaNetX MNXR100390

6. Phosphogluconate phosphatase
   6-Phospho-D-gluconate + H2O => D-Gluconate + Phosphate  (cytosol)
   Genes: k141_22_32

7. 2-dehydro-D-gluconate reductase (NADPH), EC 1.1.1.215
   2-Dehydro-D-gluconate + H+ + NADPH => D-Gluconate + NADP+  (cytosol)
   Genes: k141_28_64
   Rhea 16653, 16654; KEGG R01739; MetaNetX MNXR94784

8. Alpha-amylase (periplasm)
   1,4-alpha-D-glucan => Maltohexaose  (periplasm)
   Genes: k141_22_12 or k141_8_29
   MetaNetX MNXR95153

9. Arbutin 6-phosphate glucohydrolase, EC 3.2.1.86
   Arbutin 6-phosphate + H2O => D-Glucose 6-phosphate + Hydroquinone  (cytosol)
   Genes: k141_24_5
   MetaNetX MNXR95165

10. Phosphoglucomutase, EC 5.4.2.2, 5.4.2.5, 5.4.2.8
   D-Glucose 1-phosphate <=> D-Glucose 6-phosphate  (cytosol)
   Genes: k141_19_22 or k141_22_32 or k141_4_44
   KEGG R08639; MetaNetX MNXR102548

11. N-acetylmuramate 6-phosphate hydrolase, EC 4.2.1.126
   N-acetylmuramate 6-phosphate + H2O => N-Acetyl-D-glucosamine 6-phosphate + D-Lactate  (cytosol)
   Rhea 26410, 26411; KEGG R08555; MetaNetX MNXR95273

12. N-acetylglucosamine-6-phosphate deacetylase, EC 3.5.1.25
   N-Acetyl-D-glucosamine 6-phosphate + H2O => Acetate + D-Glucosamine 6-phosphate  (cytosol)
   Genes: k141_24_15
   Rhea 22936, 22937; KEGG R02059; MetaNetX MNXR95528

13. N-acetylmannosamine 6-phosphate epimerase, EC 5.1.3.9
   N-Acetyl-D-mannosamine 6-phosphate <=> N-Acetyl-D-glucosamine 6-phosphate  (cytosol)
   Rhea 25257, 25258; KEGG R02087; MetaNetX MNXR95804

14. Adenosine hydrolase, EC 3.2.2.1, 3.2.2.7, 3.2.2.8
   Adenosine + H2O => Adenine + D-Ribose  (cytosol)
   Genes: k141_20_218
   Rhea 18669, 18670; KEGG R01245; MetaNetX MNXR95459

15. Ribokinase, EC 2.7.1.15
   ATP + D-Ribose => ADP + H+ + Alpha-D-Ribose 5-phosphate  (cytosol)
   Genes: k141_7_85
   MetaNetX MNXR103431

16. Phosphopentomutase, EC 5.4.2.2, 5.4.2.7
   Alpha-D-Ribose 1-phosphate <=> Alpha-D-Ribose 5-phosphate  (cytosol)
   Genes: k141_19_22 or k141_4_44
   MetaNetX MNXR103115

17. Ribose 5-phosphate phosphatase
   H2O + Alpha-D-Ribose 5-phosphate => Phosphate + D-Ribose  (cytosol)
   Genes: k141_22_32 or k141_26_220 or k141_28_10 or k141_28_90
   MetaNetX MNXR103410

18. Alcohol dehydrogenase (methanol), EC 1.1.1.244
   Methanol + NAD+ <=> Formaldehyde + H+ + NADH  (cytosol)
   Genes: k141_26_275
   Rhea 19401, 19402; KEGG R00605; MetaNetX MNXR95708

19. Alcohol dehydrogenase (glycerol), EC 1.1.1.21, 1.1.1.72
   D-Glyceraldehyde + H+ + NADH <=> Glycerol + NAD+  (cytosol)
   Genes: k141_19_68 or k141_26_275
   Rhea 30027, 30028; KEGG R01036; MetaNetX MNXR95709

20. Alcohol dehydrogenase (butanol), EC 1.1.1.-
   Butanol + NAD+ <=> Butanal + H+ + NADH  (cytosol)
   Genes: k141_19_68 or k141_26_275
   Rhea 33199, 33200; KEGG R03544; MetaNetX MNXR95728

21. Aldehyde dehydrogenase (butanal, NAD)
   Butanal + H2O + NAD+ => Butyrate (n-C4:0) + 2 H+ + NADH  (cytosol)
   MetaNetX MNXR95755

22. N-acetyl-D-mannosamine kinase, EC 2.7.1.60
   N-Acetyl-D-mannosamine + ATP => N-Acetyl-D-mannosamine 6-phosphate + ADP + H+  (cytosol)
   Genes: k141_26_238 or k141_26_245
   Rhea 25253, 25254; KEGG R02705; MetaNetX MNXR95805

23. L-arabinose isomerase, EC 5.3.1.4, 5.3.1.5
   L-Arabinose <=> L-Ribulose  (cytosol)
   Genes: k141_7_22
   MetaNetX MNXR95922

24. L-ribulokinase (L-ribulose), EC 2.7.1.16
   ATP + L-Ribulose => ADP + H+ + L-Ribulose 5-phosphate  (cytosol)
   Genes: k141_26_246 or k141_7_24
   Rhea 22072, 22073; KEGG R02439; MetaNetX MNXR103433

25. L-ribulose-phosphate 4-epimerase, EC 5.1.3.4
   L-Ribulose 5-phosphate <=> D-Xylulose 5-phosphate  (cytosol)
   Genes: k141_6_87 or k141_7_23
   Rhea 22368, 22369; KEGG R05850; MetaNetX MNXR103434

26. L-ascorbate 6-phosphate lactonase, EC 3.1.1.-
   L-ascorbate-6-phosphate + H2O => 3-keto-L-gulonate-6-phosphate + H+  (cytosol)
   Rhea 28803, 28804; KEGG R07677; MetaNetX MNXR138067

27. 3-keto-L-gulonate 6-phosphate decarboxylase, EC 4.1.1.85
   3-keto-L-gulonate-6-phosphate + H+ => CO2 + L-Xylulose 5-phosphate  (cytosol)
   Rhea 14353, 14354; KEGG R07125; MetaNetX MNXR100935

28. L-xylulose 5-phosphate 3-epimerase, EC 5.-.-.-, 5.1.3.22
   L-Xylulose 5-phosphate => L-Ribulose 5-phosphate  (cytosol)
   Rhea 18497, 18498; KEGG R03244; MetaNetX MNXR105224

29. 6-phospho-beta-glucosidase
   6-Phospho-beta-D-glucosyl-(1,4)-D-glucose + H2O => D-Glucose 6-phosphate + D-Glucose  (cytosol)
   Genes: k141_24_5
   MetaNetX MNXR96242

30. Xylose isomerase, EC 5.3.1.5
   D-Glucose <=> D-Fructose  (cytosol)
   Genes: k141_26_256
   Rhea 28546, 28547; KEGG R00307; MetaNetX MNXR105254

31. Hexokinase (D-fructose:ATP), EC 2.7.1.1, 2.7.1.4
   ATP + D-Fructose => ADP + D-Fructose 6-phosphate + H+  (cytosol)
   Genes: k141_19_72 or k141_7_85
   KEGG R00867; MetaNetX MNXR100614

32. D-fructose 6-phosphate phosphatase
   D-Fructose 6-phosphate + H2O => D-Fructose + Phosphate  (cytosol)
   Genes: k141_22_32 or k141_26_220 or k141_28_10 or k141_28_90
   MetaNetX MNXR99077

33. Mannose-6-phosphate isomerase, EC 5.3.1.8
   D-Mannose 6-phosphate <=> D-Fructose 6-phosphate  (cytosol)
   Genes: k141_6_128 or k141_6_166
   KEGG R01819; MetaNetX MNXR101382

34. Sorbitol-6-phosphate dehydrogenase, EC 1.1.1.140
   NAD+ + D-Sorbitol 6-phosphate <=> D-Fructose 6-phosphate + H+ + NADH  (cytosol)
   Rhea 19837, 19838; KEGG R05607; MetaNetX MNXR104285

35. 3,5-cyclic-nucleotide phosphodiesterase
   Cyclic diguanosine monophosphate + H2O => 5-Phosphoguanylyl(3->5)guanosine + H+  (cytosol)
   Genes: k141_26_107 or k141_7_6
   MetaNetX MNXR96524

36. Cytidine hydrolase, EC 3.2.2.3, 3.2.2.8
   Cytidine + H2O => Cytosine + D-Ribose  (cytosol)
   Genes: k141_20_218
   Rhea 27958, 27959; KEGG R02137; MetaNetX MNXR97040

37. Diacetylchitobiose-6-phosphate hydrolase
   Diacetylchitobiose-6-phosphate + H2O => N-Acetyl-D-glucosamine 6-phosphate + N-Acetyl-D-glucosamine  (cytosol)
   MetaNetX MNXR96671

38. 2,5-diketo-D-gluconate reductase
   2,5-diketo-D-gluconate + H+ + NADPH => 2-Dehydro-L-gulonate + NADP+  (cytosol)
   Genes: k141_20_196 or k141_7_8
   MetaNetX MNXR97489

39. 2-dehydro-L-gulonate reductase (NADH)
   2-Dehydro-L-gulonate + H+ + NADH => L-Idonate + NAD+  (cytosol)
   Genes: k141_28_64
   MetaNetX MNXR94787

40. L-idonate 5-dehydrogenase, EC 1.1.1.264, 1.1.1.366
   5-Dehydro-D-gluconate + H+ + NADH <=> L-Idonate + NAD+  (cytosol)
   Rhea 21172, 21173; KEGG R05683; MetaNetX MNXR100801

41. 2-dehydro-L-gulonate reductase (NADPH)
   2-Dehydro-L-gulonate + H+ + NADPH => L-Idonate + NADP+  (cytosol)
   Genes: k141_28_64
   MetaNetX MNXR94788

42. 2,5-diketo-D-gluconate reductase (NADH)
   2,5-diketo-D-gluconate + H+ + NADH => 5-Dehydro-D-gluconate + NAD+  (cytosol)
   Genes: k141_28_64
   Rhea 30103, 30104; MetaNetX MNXR97490

43. 5-dehydro-D-gluconate reductase, EC 1.1.1.69
   5-Dehydro-D-gluconate + H+ + NADPH => D-Gluconate + NADP+  (cytosol)
   Genes: k141_26_34
   Rhea 23936, 23937; KEGG R01740; MetaNetX MNXR95065

44. 2,5-diketo-D-gluconate reductase (NADPH), EC 1.1.1.215
   2,5-diketo-D-gluconate + H+ + NADPH => 5-Dehydro-D-gluconate + NADP+  (cytosol)
   Genes: k141_28_64
   Rhea 27634, 27635; KEGG R08879; MetaNetX MNXR97491

45. Deoxyribokinase, EC 2.7.1.15
   ATP + Deoxyribose => 2-Deoxy-D-ribose 5-phosphate + ADP + H+  (cytosol)
   Genes: k141_7_85
   KEGG R02750; MetaNetX MNXR97781

46. Deoxyribose-phosphate aldolase, EC 4.1.2.4
   2-Deoxy-D-ribose 5-phosphate => Acetaldehyde + Glyceraldehyde 3-phosphate  (cytosol)
   Rhea 12821, 12822; KEGG R01066; MetaNetX MNXR97787

47. D-fructose 1-phosphate phosphatase
   D-Fructose 1-phosphate + H2O => D-Fructose + Phosphate  (cytosol)
   Genes: k141_22_32 or k141_28_10 or k141_28_90

48. L-fuculose 1-phosphate aldolase, EC 4.1.2.17
   L-Fuculose 1-phosphate <=> Dihydroxyacetone phosphate + L-Lactaldehyde  (cytosol)
   Genes: k141_7_23
   Rhea 12933, 12934; KEGG R02262; MetaNetX MNXR99470

49. Alkaline phosphatase, EC 3.1.3.1, 3.1.3.2
   Dihydroxyacetone phosphate + H2O => Dihydroxyacetone + Phosphate  (cytosol)
   Genes: k141_22_26 or k141_22_32
   Rhea 51728, 51729; KEGG R01010; MetaNetX MNXR95764

50. Dihydroxyacetone phosphotransferase, EC 2.7.1.121
   Dihydroxyacetone + Phosphoenolpyruvate => Dihydroxyacetone phosphate + Pyruvate  (cytosol)
   Genes: k141_15_16
   Rhea 18381, 18382; KEGG R01012; MetaNetX MNXR97364

51. Glycerol-3-phosphate dehydrogenase (NADP), EC 1.1.1.94
   Glycerol 3-phosphate + NADP+ <=> Dihydroxyacetone phosphate + H+ + NADPH  (cytosol)
   Genes: k141_19_203
   Rhea 11096, 11097; KEGG R00844; MetaNetX MNXR99877

52. Beta-fructofuranosidase, EC 3.2.1.26
   H2O + Sucrose 6-phosphate => D-Fructose + D-Glucose 6-phosphate  (cytosol)
   Genes: k141_20_204
   KEGG R03921; MetaNetX MNXR99590

53. Glycerol 2-phosphate phosphatase (periplasmic), EC 3.1.3.19
   Glycerol 2-phosphate + H2O => Glycerol + Phosphate  (periplasm)
   Genes: k141_22_26
   Rhea 13105, 13106; KEGG R01043; MetaNetX MNXR99852

54. Glycerol-3-phosphatase, EC 3.1.3.2, 3.1.3.21
   Glycerol 3-phosphate + H2O => Glycerol + Phosphate  (cytosol)
   Genes: k141_26_220
   KEGG R00841; MetaNetX MNXR99894

55. A-galactosidase (melibiose), EC 3.2.1.22
   H2O + Melibiose => D-Galactose + D-Glucose  (cytosol)
   Genes: k141_22_12 or k141_24_47
   MetaNetX MNXR138470

56. Galactokinase, EC 2.7.1.6
   ATP + D-Galactose <=> ADP + Alpha-D-Galactose 1-phosphate + H+  (cytosol)
   Genes: k141_4_14
   Rhea 13553, 13554; KEGG R01092; MetaNetX MNXR99985

57. UDPglucose--hexose-1-phosphate uridylyltransferase, EC 2.7.7.12
   Alpha-D-Galactose 1-phosphate + UDPglucose <=> D-Glucose 1-phosphate + UDPgalactose  (cytosol)
   Genes: k141_4_13
   Rhea 13989, 13990; KEGG R00955; MetaNetX MNXR143436

58. Maltodextrin phosphorylase (maltopentaose), EC 2.4.1.1
   Maltopentaose + Phosphate <=> D-Glucose 1-phosphate + Maltotetraose  (cytosol)
   Genes: k141_14_125
   Rhea 29647, 29648; MetaNetX MNXR101632

59. Maltodextrin phosphorylase (maltohexaose), EC 2.4.1.1
   Maltohexaose + Phosphate <=> D-Glucose 1-phosphate + Maltopentaose  (cytosol)
   Genes: k141_14_125
   Rhea 29683, 29684; MetaNetX MNXR101633

60. Maltodextrin phosphorylase (maltoheptaose), EC 2.4.1.1
   Maltoheptaose + Phosphate <=> D-Glucose 1-phosphate + Maltohexaose  (cytosol)
   Genes: k141_14_125
   MetaNetX MNXR101634

61. Amylomaltase (maltohexaose), EC 2.4.1.25
   Maltose + Maltohexaose => D-Glucose + Maltoheptaose  (cytosol)
   Genes: k141_19_77 or k141_22_11
   MetaNetX MNXR95803

62. Maltodextrin glucosidase (maltoheptaose), EC 3.2.1.20
   H2O + Maltoheptaose => D-Glucose + Maltohexaose  (cytosol)
   Genes: k141_22_12 or k141_24_52
   MetaNetX MNXR101623

63. Maltodextrin glucosidase (maltohexaose), EC 3.2.1.20
   H2O + Maltohexaose => D-Glucose + Maltopentaose  (cytosol)
   Genes: k141_22_12 or k141_24_52
   MetaNetX MNXR101622

64. Amylomaltase (maltopentaose), EC 2.4.1.25
   Maltose + Maltopentaose => D-Glucose + Maltohexaose  (cytosol)
   Genes: k141_19_77 or k141_22_11
   MetaNetX MNXR95802

65. Maltodextrin glucosidase (maltopentaose), EC 3.2.1.20, 3.2.1.74
   H2O + Maltopentaose => D-Glucose + Maltotetraose  (cytosol)
   Genes: k141_22_12 or k141_24_52
   MetaNetX MNXR101621

66. Amylomaltase (maltotetraose), EC 2.4.1.25
   Maltose + Maltotetraose => D-Glucose + Maltopentaose  (cytosol)
   Genes: k141_19_77 or k141_22_11
   MetaNetX MNXR95801

67. Maltodextrin glucosidase (maltotetraose)
   H2O + Maltotetraose => D-Glucose + Maltotriose  (cytosol)
   Genes: k141_22_12 or k141_24_52
   MetaNetX MNXR101620

68. Amylomaltase (maltotriose), EC 2.4.1.25
   Maltose + Maltotriose => D-Glucose + Maltotetraose  (cytosol)
   Genes: k141_19_77 or k141_22_11
   MetaNetX MNXR95800

69. Maltodextrin glucosidase (maltotriose), EC 3.2.1.20
   H2O + Maltotriose => D-Glucose + Maltose  (cytosol)
   Genes: k141_22_12 or k141_24_17 or k141_24_52
   MetaNetX MNXR101619

70. Maltose trehalose isomerase, EC 5.4.99.16
   Trehalose <=> Maltose  (cytosol)
   Genes: k141_22_10 or k141_22_12 or k141_24_52
   Rhea 15145, 15146; KEGG R01557, R06218; MetaNetX MNXR101757

71. UDPglucose 4-epimerase, EC 5.1.3.2
   UDPglucose <=> UDPgalactose  (cytosol)
   Genes: k141_26_277 or k141_8_28
   Rhea 22168, 22169; KEGG R00291; MetaNetX MNXR143428

72. Galactitol-1-phosphate dehydrogenase, EC 1.1.1.251
   Galactitol 1-phosphate + NAD+ <=> H+ + NADH + D-Tagatose 6-phosphate  (cytosol)
   KEGG R05571; MetaNetX MNXR100275

73. Hydroxypyruvate reductase (NADH), EC 1.1.1.26, 1.1.1.29, 1.1.1.81
   H+ + Hydroxypyruvate + NADH => (R)-Glycerate + NAD+  (cytosol)
   Genes: k141_20_139 or k141_20_144 or k141_28_64
   Rhea 17905, 17906; KEGG R01388; MetaNetX MNXR100325

74. Hydroxypyruvate reductase (NADPH), EC 1.1.1.79, 1.1.1.81
   H+ + Hydroxypyruvate + NADPH => (R)-Glycerate + NADP+  (cytosol)
   Genes: k141_20_139 or k141_28_64
   Rhea 18657, 18658; KEGG R01392; MetaNetX MNXR100336

75. Myo-Inositol:oxygen oxidoreductase, EC 1.13.99.1
   Myo-Inositol + O2 <=> D-Glucuronate + H2O + H+  (cytosol)
   Rhea 23696, 23697; KEGG R01184; MetaNetX MNXR100839

76. B-galactosidase, EC 3.2.1.108, 3.2.1.23
   H2O + Lactose => D-Galactose + D-Glucose  (cytosol)
   Genes: k141_24_10 or k141_24_14 or k141_25_26 or k141_25_43
   Rhea 10076, 10077; KEGG R01100, R06114; MetaNetX MNXR101000

77. B-galactosidase, EC 3.2.1.108, 3.2.1.23
   H2O + Lactose => D-Galactose + D-Glucose  (periplasm)
   Genes: k141_25_37
   Rhea 10076, 10077; KEGG R01100, R06114; MetaNetX MNXR101000

78. Malate decarboxylating oxidoreductase (decarboxylating), EC 1.1.1.83
   D-Malate + NAD+ => CO2 + NADH + Pyruvate  (cytosol)
   Genes: k141_4_5
   Rhea 18365, 18366; KEGG R00215; MetaNetX MNXR101339

79. 3-Methylbutanoyl-CoA:(acceptor) 2,3-oxidoreductase, EC 1.3.8.4, 1.3.8.7, 1.3.99.10
   FAD + Isovaleryl-CoA <=> 3-Methylbut-2-enoyl-CoA + FADH2  (cytosol)
   Rhea 12276, 12277; KEGG R04095; MetaNetX MNXR95318

80. 2-methylcitrate dehydratase, EC 4.2.1.79
   2-Methylcitrate => Cis-2-Methylaconitate + H2O  (cytosol)
   Rhea 17725, 17726; KEGG R04424; MetaNetX MNXR101413

81. 2-methylisocitrate dehydratase, EC 4.2.1.99
   Cis-2-Methylaconitate + H2O <=> Methylisocitrate  (cytosol)
   Genes: k141_20_79
   Rhea 17941, 17942; KEGG R04425; MetaNetX MNXR101580

82. Methylmalonyl-CoA decarboxylase, EC 4.1.1.41, 4.1.1.9
   H+ + (S)-Methylmalonyl-CoA => CO2 + Propanoyl-CoA  (cytosol)
   Genes: k141_19_132
   Rhea 21396, 21397; KEGG R00923; MetaNetX MNXR101656

83. Phosphate acetyltransferase, EC 2.3.1.222, 2.3.1.8
   Phosphate + Propanoyl-CoA => CoA + Propanoyl phosphate  (cytosol)
   Genes: k141_6_195
   Rhea 28046, 28047; KEGG R00921; MetaNetX MNXR102416

84. Propionate kinase, EC 2.7.2.15
   ADP + Propanoyl phosphate <=> ATP + Propionate (n-C3:0)  (cytosol)
   Genes: k141_6_194
   MetaNetX MNXR95897

85. 2-Oxobutanoate formate lyase, EC 2.3.1.54
   2-Oxobutanoate + CoA => Formate + Propanoyl-CoA  (cytosol)
   Genes: k141_25_22 or k141_28_86 or (k141_28_85 and k141_28_86)
   Rhea 28054, 28055; KEGG R06987; MetaNetX MNXR102135

86. Oxalyl-CoA decarboxylase, EC 4.1.1.8
   H+ + Oxalyl-CoA => CO2 + Formyl-CoA(4-)  (cytosol)
   Rhea 19333, 19334; KEGG R01908; MetaNetX MNXR102239

87. Phosphoglycolate phosphatase, EC 3.1.3.18
   2-Phosphoglycolate + H2O => Glycolate + Phosphate  (cytosol)
   Genes: k141_22_32 or k141_28_10
   Rhea 14369, 14370; KEGG R01334; MetaNetX MNXR102543

88. Phosphomannomutase, EC 5.4.2.8
   D-Mannose 1-phosphate <=> D-Mannose 6-phosphate  (cytosol)
   Genes: k141_19_22 or k141_4_44 or k141_6_166
   Rhea 11140, 11141; KEGG R01818; MetaNetX MNXR101729

89. Mannose 6-phosphate phosphatase
   H2O + D-Mannose 6-phosphate => D-Mannose + Phosphate  (cytosol)
   Genes: k141_26_220 or k141_28_90
   Rhea 28554, 28555; MetaNetX MNXR101671

90. Propane-1,2-diol:NADP+ 1-oxidoreductase, EC 1.1.1
   H+ + D-Lactaldehyde + NADPH => (R)-Propane-1,2-diol + NADP+  (cytosol)
   Genes: k141_20_196 or k141_7_8
   MetaNetX MNXR103108

91. Ribose 5-phosphate phosphatase
   H2O + Alpha-D-Ribose 5-phosphate => Phosphate + D-Ribose  (periplasm)
   Genes: k141_22_26
   MetaNetX MNXR103410

92. Ribulose-5-Phosphate Phosphatase
   H2O + D-Ribulose 5-phosphate => Phosphate + D-Ribulose  (cytosol)
   Genes: k141_28_10

93. Sucrose hydrolyzing enzyme, EC 2.4.1.10, 2.4.1.4, 2.4.1.9, 3.2.1.10, 3.2.1.20, 3.2.1.26, 3.2.1.48
   H2O + Sucrose => D-Fructose + D-Glucose  (cytosol)
   Genes: k141_20_204 or k141_24_52
   KEGG R00801, R06087; MetaNetX MNXR104638

94. Trehalose-6-phosphate hydrolase, EC 3.2.1.122, 3.2.1.93
   H2O + Alpha,alpha'-Trehalose 6-phosphate => D-Glucose 6-phosphate + D-Glucose  (cytosol)
   Genes: k141_24_52
   Rhea 23008, 23009; KEGG R00837, R06113; MetaNetX MNXR104925

95. Uridine hydrolase, EC 3.2.2.3
   H2O + Uridine => D-Ribose + Uracil  (cytosol)
   Genes: k141_20_218
   Rhea 15577, 15578; KEGG R01080; MetaNetX MNXR105161

96. Xylose isomerase, EC 5.3.1.5
   D-Xylose <=> D-Xylulose  (cytosol)
   Genes: k141_26_256
   Rhea 22816, 22817; KEGG R01432; MetaNetX MNXR105253

97. Xylulokinase, EC 2.7.1.17
   ATP + D-Xylulose => ADP + H+ + D-Xylulose 5-phosphate  (cytosol)
   Genes: k141_26_246 or k141_7_24
   Rhea 10964, 10965; KEGG R01639; MetaNetX MNXR105255

Subsystem: Alternate Carbon Metabolism